Aminobenzoate degradation in Gardnerella vaginalis
Subsystem of 2702.521 (emmamglass/bacterialvaginosis_interactions), a genome-scale metabolic model of Gardnerella vaginalis. It holds 3 reactions and 3 genes.
The model file names no subsystems; reactions are grouped by the subsystem or pathway that their identifiers have in BiGG, VMH, KEGG or MetaCyc, so a group may be only a fragment of its pathway.
Identifiers like vei:Veis_0353 are KEGG genes, often of other species, which seem to stand in for this genome's matching genes.

reaction | equation | compartment | EC | gene rule | PMID
Acylamide aminohydrolase | Benzamide + H2O => NH3 + Benzoate | cytosol | 3.5.1.4 | vei:Veis_0353 or lagg:B0E33_10030 | -
nitrosobenzene:NADP+ oxidoreductase | Nitrobenzol + NADPH + H+ <=> Nitrosobenzene + H2O + NADP | cytosol | 1.7.1.- | ag:AAK26512 | -
hydroxylaminobenzene:NADP+ oxidoreductase | NADPH + H+ + Nitrosobenzene <=> N-Hydroxyarylamine + NADP | cytosol | 1.7.1.- | ag:AAK26512 | -

Genes: vei:Veis_0353, lagg:B0E33_10030, ag:AAK26512